beta-Alanine metabolism in an organism or community that the file does not name
Subsystem of Salmonella_4 (cgj-tang/MAMBO_MCMC_run), a genome-scale metabolic model of an organism or community that the file does not name. It holds 3 reactions and 3 genes.
The model file names no subsystems; reactions are grouped by the subsystem or pathway that their identifiers have in BiGG, VMH, KEGG or MetaCyc, so a group may be only a fragment of its pathway.

reaction | equation | compartment | EC | gene rule | PMID
rxn00501_c0: 3-Oxopropanoate:NAD+ oxidoreductase (decarboxylating, | NAD + CoA + 3-Oxopropanoate <=> NADH + CO2 + Acetyl-CoA | cytosol_0 | 1.2.1.18, 1.2.1.27 | kb|g.1630.peg.1119 | -
rxn00346_c0: L-Aspartate 1-carboxy-lyase | L-Aspartate + H+ => CO2 + beta-Alanine | cytosol_0 | 4.1.1.11, 4.1.1.15 | kb|g.1630.peg.3073 | -
rxn01791_c0: Pantoate beta alanine ligase AMP forming | ATP + beta-Alanine + Pantoate => PPi + AMP + PAN | cytosol_0 | 6.3.2.1 | kb|g.1630.peg.3182 | -